L-tryptophan degradation VI (via tryptamine) in an organism or community that the file does not name
Subsystem of GCA_900106755.1 (dienerlab/2026_strain_course), a genome-scale metabolic model of an organism or community that the file does not name. It holds 18 reactions and 1 gene.

1. Tryptamine:oxygen oxidoreductase(deaminating)(flavin-containing), EC 1.4.3.4
   H2O + O2 + Tryptamine → H2O2 + NH3 + Indoleacetaldehyde  (cytosol)
   Genes: FNNN01000005_1_113
   KEGG R02173; MetaNetX MNXR104952

2. Tyramine:oxygen oxidoreductase(deaminating)(flavin-containing), EC 1.4.3.4
   H2O + O2 + Tyramine → H2O2 + NH3 + 4-Hydroxyphenylacetaldehyde  (cytosol)
   Genes: FNNN01000005_1_113
   KEGG R02382; MetaNetX MNXR104996

3. Aminoacetone:oxygen oxidoreductase(deaminating)(flavin-containing), EC 1.4.3.4
   H2O + O2 + Aminoacetone → H2O2 + NH3 + 2-Oxopropanal  (cytosol)
   Genes: FNNN01000005_1_113
   KEGG R02529; MetaNetX MNXR95149

4. 4-[(1R)-2-Amino-1-hydroxyethyl]-1,2-benzenediol:oxygen oxidoreductase(deaminating)(flavin-containing), EC 1.4.3.4
   H2O + O2 + Arterenol → H2O2 + NH3 + 3,4-Dihydroxymandelaldehyde  (cytosol)
   Genes: FNNN01000005_1_113
   KEGG R02532; MetaNetX MNXR94988

5. Phenethylamine:oxygen oxidoreductase (deaminating), EC 1.4.3.4
   H2O + O2 + Phenethylamine → H2O2 + NH3 + alpha-Tolualdehyde  (cytosol)
   Genes: FNNN01000005_1_113
   KEGG R02613; MetaNetX MNXR102461

6. 5-Hydroxytryptamine:oxygen oxidoreductase(deaminating)(flavin-containing), EC 1.4.3.4
   H2O + O2 + Serotonin → H2O2 + NH3 + 5-Hydroxyindoleacetaldehyde  (cytosol)
   Genes: FNNN01000005_1_113
   KEGG R02908; MetaNetX MNXR95082

7. 4-[(1R)-1-Hydroxy-2-(methylamino)ethyl]-1,2-benzenediol:oxygen oxidoreductase(deaminating)(flavin-containing), EC 1.4.3.4
   H2O + O2 + L-Adrenaline → H2O2 + 3,4-Dihydroxymandelaldehyde + Methanamine  (cytosol)
   Genes: FNNN01000005_1_113
   KEGG R02919; MetaNetX MNXR107825

8. N-Acetylputrescine:oxygen oxidoreductase(deaminating)(flavin-containing), EC 1.4.3.4
   H2O + O2 + N-Acetylputrescine → H2O2 + NH3 + N4-Acetylaminobutanal  (cytosol)
   Genes: FNNN01000005_1_113
   KEGG R04025; MetaNetX MNXR95900

9. 4-(2-Aminoethyl)-1,2-benzenediol:oxygen oxidoreductase(deaminating)(flavin-containing), EC 1.4.3.4
   H2O + O2 + Dopamine → H2O2 + NH3 + Protocatechuatealdehyde  (cytosol)
   Genes: FNNN01000005_1_113
   KEGG R04300; MetaNetX MNXR94989

10. N-Methylhistamine:oxygen oxidoreductase (deaminating) (copper-containing), EC 1.4.3.4
   H2O + O2 + 3-Methylhistamine → H2O2 + NH3 + Methylimidazoleacetaldehyde  (cytosol)
   Genes: FNNN01000005_1_113
   KEGG R04674; MetaNetX MNXR109037

11. 3-Methoxytyramine:oxygen oxidoreductase (deaminating) (copper-containing), EC 1.4.3.4
   H2O + O2 + 3-Methoxytyramine → H2O2 + NH3 + 3-Methoxy-4-hydroxyphenylacetaldehyde  (cytosol)
   Genes: FNNN01000005_1_113
   KEGG R04890; MetaNetX MNXR94931

12. L-Normetanephrine:oxygen oxidoreductase (deaminating) (copper-containing), EC 1.4.3.4
   H2O + O2 + L-Normetanephrine → H2O2 + NH3 + 3-Methoxy-4-hydroxyphenylglycolaldehyde  (cytosol)
   Genes: FNNN01000005_1_113
   KEGG R04893; MetaNetX MNXR109198

13. L-Metanephrine:oxygen oxidoreductase (deaminating) (flavin-containing), EC 1.4.3.4
   H2O + O2 + L-Metanephrine → H2O2 + Methanamine + 3-Methoxy-4-hydroxyphenylglycolaldehyde  (cytosol)
   Genes: FNNN01000005_1_113
   KEGG R04894; MetaNetX MNXR109199

14. 3-Hydroxykynurenamine:oxygen oxidoreductase(deaminating)(flavin-containing), EC 1.4.3.4
   O2 + 3-Hydroxykynurenamine → H2O2 + NH3 + Quinoline-4,8-diol  (cytosol)
   Genes: FNNN01000005_1_113
   KEGG R04907; MetaNetX MNXR94907

15. 5-Hydroxykynurenamine:oxygen oxidoreductase(deaminating)(flavin-containing), EC 1.4.3.4
   O2 + 5-Hydroxykynurenamine → H2O2 + NH3 + Quinoline-4,6-diol  (cytosol)
   Genes: FNNN01000005_1_113

16. didemethylcitalopram:oxygen oxidoreductase(deaminating)(flavin-containing), EC 1.4.3.4
   H2O + O2 + Didemethylcitalopram → H2O2 + NH3 + Citalopram aldehyde  (cytosol)
   Genes: FNNN01000005_1_113
   KEGG R08348; MetaNetX MNXR97217

17. Citalopram:oxygen oxidoreductase(deaminating)(flavin-containing), EC 1.4.3.4
   H2O + O2 + Citalopram → H2O2 + Citalopram aldehyde + (CH3)2NH  (cytosol)
   Genes: FNNN01000005_1_113
   KEGG R08346; MetaNetX MNXR111897

18. Demethylcitalopram:oxygen oxidoreductase(deaminating)(flavin-containing), EC 1.4.3.4
   H2O + O2 + Demethylcitalopram → H2O2 + Methanamine + Citalopram aldehyde  (cytosol)
   Genes: FNNN01000005_1_113
   KEGG R08347; MetaNetX MNXR111898